Aminoacyl-tRNA biosynthesis in Rhizobium fredii (strain HH103)
Subsystem of Path2Models BMID000000141932, a genome-scale metabolic model of Rhizobium fredii (strain HH103). It holds 22 reactions and 28 genes.
The model assigns no subsystems; reactions are grouped by the KEGG pathway of their KEGG reaction, so a group may be only a fragment of its pathway. Arrows are two-way because the pipeline did not curate directions.

- H(+) + phosphate + L-selenocysteinyl-tRNA(Sec) <-> selenophosphate + L-seryl-tRNA(Sec) in the intracellular. selenophosphate:L-seryl-tRNASec selenium transferase (EC 2.9.1.1), encoded by SFHH103_04192. KEGG R08219.
- H(+) + ATP + L-serine + tRNA(Sec) <-> diphosphate(3-) + AMP + L-seryl-tRNA(Sec) in the intracellular. L-serine:tRNASec ligase (AMP-forming) (EC 6.1.1.11), encoded by SFHH103_01254. KEGG R08218.
- ATP + L-glutamate + tRNA(Glu) <-> diphosphate(3-) + AMP + L-glutamyl-tRNA(Glu) in the intracellular. L-glutamate:tRNA(Glu) ligase (AMP-forming) (EC 6.1.1.17, 6.1.1.24), encoded by SFHH103_02968. KEGG R05578.
- H2O + ATP + L-glutamine zwitterion + L-glutamyl-tRNA(Glu) <-> 2 H(+) + ADP + L-glutamate + Gln-tRNA(Gln) + phosphate in the intracellular. Glu-tRNA(Gln):L-glutamine amido-ligase(ADP-forming) (EC 6.3.5.7), encoded by SFHH103_01033 or SFHH103_01036 or SFHH103_03221 or SFHH103_03711 or SFHH103_04136. KEGG R03905.
- H2O + ATP + L-glutamine zwitterion + L-aspartyl-tRNA(Asn) <-> 2 H(+) + ADP + L-glutamate + Asn-tRNA(Asn) + phosphate in the intracellular. Asp-tRNA(Asn):L-glutamine amido-ligase (ADP-forming) (EC 6.3.5.6), encoded by SFHH103_01033 or SFHH103_01036 or SFHH103_03221 or SFHH103_03711 or SFHH103_04136. KEGG R04212.
- H(+) + diphosphate(3-) + AMP + L-isoleucyl-tRNA(Ile) <-> L-isoleucine zwitterion + ATP + tRNA(Ile) in the intracellular. L-Isoleucine:tRNA(Ile) ligase (AMP-forming) (EC 6.1.1.5), encoded by SFHH103_00481. KEGG R03656.
- H(+) + diphosphate(3-) + AMP + L-histidyl-tRNA(His) <-> L-histidine zwitterion + ATP + tRNA(His) in the intracellular. L-Histidine:tRNA(His) ligase (AMP-forming) (EC 6.1.1.21), encoded by SFHH103_00469. KEGG R03655.
- H(+) + diphosphate(3-) + AMP + L-phenylalanyl-tRNA(Phe) <-> ATP + tRNA(Phe) + L-phenylalanine in the intracellular. L-Phenylalanine:tRNA(Ala) ligase (AMP-forming) (EC 6.1.1.20), encoded by SFHH103_03863 or SFHH103_03864. KEGG R03660.
- 2 H(+) + diphosphate(3-) + AMP + Arg-tRNA(Arg) <-> ATP + L-argininium(1+) + tRNA(Arg) in the intracellular. L-Arginine:tRNA(Arg) ligase (AMP-forming) (EC 6.1.1.19), encoded by SFHH103_01245. KEGG R03646.
- H(+) + ATP + L-cysteine zwitterion + tRNA(Cys) <-> diphosphate(3-) + AMP + L-cysteinyl-tRNA(Cys) in the intracellular. L-Cysteine:tRNA(Cys) ligase (AMP-forming) (EC 6.1.1.16), encoded by SFHH103_00793. KEGG R03650.
- H(+) + diphosphate(3-) + AMP + glycyl-tRNA(Gly) <-> glycine + ATP + tRNA(Gly) in the intracellular. glycine:tRNA(Gly) ligase (AMP-forming) (EC 6.1.1.14), encoded by SFHH103_00529 or SFHH103_00533. KEGG R03654.
- ATP + L-aspartate(1-) + tRNA(Asp) <-> diphosphate(3-) + AMP + L-aspartyl-tRNA(Asn) in the intracellular. L-Aspartate:tRNA(Asp) ligase (AMP-forming) (EC 6.1.1.12, 6.1.1.23), encoded by SFHH103_00875. KEGG R05577.
- H(+) + diphosphate(3-) + AMP + L-seryl-tRNA(Ser) <-> ATP + L-serine + tRNA(Ser) in the intracellular. L-Serine:tRNA(Ser) ligase (AMP-forming) (EC 6.1.1.11), encoded by SFHH103_01254. KEGG R03662.
- H(+) + diphosphate(3-) + AMP + Met-tRNA(Met) <-> ATP + L-methionine zwitterion + tRNA(Met) in the intracellular. L-Methionine:tRNAMet ligase (AMP-forming) (EC 6.1.1.10), encoded by SFHH103_01491. KEGG R03659.
- H(+) + diphosphate(3-) + AMP + L-valyl-tRNA(Val) <-> L-valine zwitterion + ATP + tRNA(Val) in the intracellular. L-Valine:tRNAVal ligase (AMP-forming) (EC 6.1.1.9), encoded by SFHH103_01238. KEGG R03665.
- H(+) + diphosphate(3-) + AMP + Ala-tRNA(Ala) <-> ATP + L-alanine zwitterion + tRNA(Ala) in the intracellular. L-Alanine:tRNA(Ala) ligase (AMP-forming) (EC 6.1.1.7), encoded by SFHH103_01533. KEGG R03038.
- H(+) + ATP + L-lysinium(1+) + MNXM95609 <-> diphosphate(3-) + AMP + L-lysyl-tRNA(Lys) in the intracellular. L-Lysine:tRNALys ligase (AMP-forming) (EC 6.1.1.6), encoded by SFHH103_02969 or SFHH103_03849. KEGG R03658.
- H(+) + diphosphate(3-) + AMP + Leu-tRNA(Leu) <-> L-leucine zwitterion + ATP + tRNA(Leu) in the intracellular. L-Leucine:tRNA(Leu) ligase (AMP-forming) (EC 6.1.1.4), encoded by SFHH103_03488. KEGG R03657.
- H(+) + diphosphate(3-) + AMP + L-threonyl-tRNA(Thr) <-> L-threonine zwitterion + ATP + tRNA(Thr) in the intracellular. L-Threonine:tRNA(Thr) ligase (AMP-forming) (EC 6.1.1.3), encoded by SFHH103_01147. KEGG R03663.
- H(+) + diphosphate(3-) + AMP + L-tryptophyl-tRNA(Trp) <-> ATP + tRNA(Trp) + L-tryptophan zwitterion in the intracellular. L-Tryptophan -tRNA(Trp) ligase (AMP-forming) (EC 6.1.1.2), encoded by SFHH103_00033. KEGG R03664.
- H(+) + diphosphate(3-) + AMP + L-prolyl-tRNA(Pro) <-> L-proline + ATP + tRNA(Pro) in the intracellular. L-proline:tRNA(Pro) ligase (AMP-forming) (EC 6.1.1.15), encoded by SFHH103_01004. KEGG R03661.
- (6S)-5,6,7,8-tetrahydrofolate + N-formylmethionyl-tRNA(fMet) <-> 10-formyltetrahydrofolate(2-) + Met-tRNA(Met) in the intracellular. 10-Formyltetrahydrofolate:L-methionyl-tRNA N-formyltransferase (EC 2.1.2.9), encoded by SFHH103_00058 or SFHH103_05859. KEGG R03940.